Dialister_succinatiphilus (ChildrenGutMicrobialGEMs): Nitrogen metabolism
Organism: Dialister succinatiphilus
5 reactions.

reaction | equation | compartment | EC | gene rule | PMID
rxn06874: reduced ferredoxin:dinitrogen oxidoreductase (ATP-hydrolysing) | 16 H2O + 16 ATP + N2 + 8 Reducedferredoxin <=> 6 H+ + 16 Phosphate + 16 ADP + 2 NH3 + H2 + 8 Oxidizedferredoxin | cyrosol | 1.18.6.1 | - | -
rxn05064: carbamate hydro-lyase | 2 H+ + Carbamate <=> CO2 + NH3 | cyrosol | 3.5.1.110 | unknown gene | -
rxn01806: Nitrous-oxide:(acceptor) oxidoreductase (NO-forming) | NAD + H2O + Nitrous oxide => 2 H+ + NADH + 2 NO | cyrosol | 1.7.1.14 | unknown gene | -
rxn00567: Ferrocytochrome-c:oxygen oxidoreductase | H2O + Cytochrome c3+ + NO => 2 H+ + Cytochrome c2+ + Nitrite | cyrosol | 1.7.2.1 | unknown gene | -
rxn05893: Ammonia:ferredoxin oxidoreductase | 8 H+ + 6 Reducedferredoxin + Nitrite => 2 H2O + NH3 + 6 Oxidizedferredoxin | cyrosol | 1.7.7.1 | unknown gene | -